AGORA2 Escherichia coli O103H25 str CVM9340: Glyoxylate and dicarboxylate metabolism
Organism: Escherichia coli O103H25 str CVM9340
20 reactions and 41 genes.

- 2-Hydroxy-3-oxoadipate + CO2 <-> 2-Oxoglutarate + glyoxylate + H+ in the cytosol. 2-Hydroxy-3-oxoadipate glyoxylate-lyase (carboxylating), encoded by BD78_RS17930.
- 2 glyoxylate + H+ -> 2-Hydroxy-3-oxopropanoate + CO2 in the cytosol. glyoxalate carboligase (EC 4.1.1.47), encoded by WP_000541197.1 or BD78_RS08025.
- 3-hydroxypyruvate <-> 2-Hydroxy-3-oxopropanoate in the cytosol. hydroxypyruvate isomerase (EC 5.3.1.22), encoded by WP_000943556.1 or BD78_RS24520 or BD78_RS08020.
- 2-Hydroxy-3-oxopropanoate + H+ + NADH -> D-glycerate + NAD+ in the cytosol. tartronate semialdehyde reductase irreversible, encoded by (WP_001303675.1 or WP_000765839.1 or BD78_RS08015 or BD78_RS02840) or (BD78_RS02840 or BD78_RS08015 or WP_000765839.1 or WP_001303675.1).
- ATP + D-glycerate -> D-Glycerate 2-phosphate + ADP + H+ in the cytosol. Glycerate Kinase (EC 2.7.1.165, 2.7.1.31), encoded by BD78_RS06610 or WP_000789751.1 or BD78_RS07350.
- 2-Hydroxy-3-oxopropanoate + H+ + NADPH <-> D-glycerate + NADP+ in the cytosol. tartronate semialdehyde reductase, NADP (EC 1.1.1.60), encoded by (WP_001303675.1 or WP_000765839.1 or BD78_RS08015 or BD78_RS02840) or (WP_000765839.1 or BD78_RS08015 or BD78_RS02840 or WP_001303675.1).
- glyoxylate + H2O + NAD+ -> 2 H+ + NADH + oxalate(2-) in the cytosol. Glyoxylate Oxidase, encoded by WP_001075711.1 or WP_000153502.1 or WP_000115939.1 or WP_000183978.1.
- CoA + H+ + L-malate <-> Acetyl-CoA + glyoxylate + H2O in the cytosol. Glyoxylate synthase, reversible (EC 2.3.3.9), encoded by 1165940.3.3057_45.peg or 1165940.3.4485_44.peg.
- Formate + NAD+ -> CO2 + NADH in the cytosol. Formate Dehydrogenase (EC 1.2.1.2), encoded by BD78_RS10335 or (BD78_RS10345 or BD78_RS10350) or BD78_RS10340 or BD78_RS21760 or (BD78_RS05295 or BD78_RS05300) or BD78_RS05310 or BD78_RS05305 or BD78_RS05290.
- glycolaldehyde + H2O + NAD+ <-> glycolate + 2 H+ + NADH in the cytosol. Glycolaldehyde dehydrogenase (EC 1.2.1.21), encoded by BD78_RS05125.
- glycolate + O2 -> glyoxylate + Hydrogen peroxide in the cytosol. Glycolate oxidase (EC 1.1.3.15), encoded by WP_000026117.1 or (unknown gene and BD78_RS10555).
- glycolate + Ubiquinone-8 -> glyoxylate + Ubiquinol-8 in the cytosol. Glycolate oxidase (EC 1.1.3.15), encoded by BD78_RS10545 and BD78_RS10555 and BD78_RS10550.
- glycolate + Menaquinone 8 -> glyoxylate + Menaquinol 8 in the cytosol. Glycolate oxidase (EC 1.1.3.15), encoded by BD78_RS10545 and BD78_RS10555 and BD78_RS10550.
- 2-Demethylmenaquinone 8 + glycolate -> 2-Demethylmenaquinol 8 + glyoxylate in the cytosol. Glycolate oxidase (EC 1.1.3.15), encoded by BD78_RS10550 and BD78_RS10555 and BD78_RS10545.
- H+ + (S)-lactaldehyde + NADH <-> (S)-propane-1,2-diol + NAD+ in the cytosol. lacaldehyde reductase (S-propane-1,2-diol forming) (EC 1.1.1.77), encoded by (WP_000013591.1 or BD78_RS24840) or (WP_000013591.1 or BD78_RS24840).
- 2-phosphonatoglycolate(3-) + H2O -> glycolate + phosphate in the cytosol. Phosphoglycolate Phosphatase (EC 3.1.3.18), encoded by WP_001031706.1 or BD78_RS15755.
- H+ + L-tartrate -> CO2 + D-glycerate in the cytosol. (R,R)-tartrate carboxy-lyase (D-glycerate-forming), irreversible, encoded by BD78_RS09095 and BD78_RS09095.
- L-tartrate -> H2O + Oxaloacetate in the cytosol. L(+)-tartrate dehydratase (EC 4.2.1.32), encoded by BD78_RS14570 or BD78_RS14565.
- NAD+ + L-tartrate <-> H+ + NADH + Oxaloglycolate in the cytosol. tartrate dehydrogenase (EC 1.1.1.93), encoded by (BD78_RS09095 and BD78_RS09095) or BD78_RS09095.
- NAD+ + meso-Tartrate <-> H+ + NADH + Oxaloglycolate in the cytosol. meso-Tartaric acid:NAD+ oxidoreductase (EC 1.1.1.93), encoded by (BD78_RS09095 and BD78_RS09095) or BD78_RS09095.